One subsystem of Model Exported from COBRA Toolbox (Sami990/Methanogens), a genome-scale metabolic model of an organism or community that the file does not name: 4 reactions.

reaction | equation | compartment | EC | gene rule | PMID
ATP:D-ribulose-5-phosphate 1-phosphotransferase | ATP; Adenosine 5'-triphosphate + D-Ribulose 5-phosphate <=> ADP; Adenosine 5'-diphosphate + D-Ribulose 1,5-bisphosphate | cytoplasm | 2.7.1.19 | - | -
3-phospho-D-glycerate carboxy-lyase (dimerizing; D-ribulose-1,5-bisphosphate-forming) | H2O; Water + CO2; Carbon dioxide + D-Ribulose 1,5-bisphosphate <=> 2 3-Phospho-D-glycerate; D-Glycerate 3-phosphate; 3-Phospho-(R)-glycerate; 3-Phosphoglycerate | cytoplasm | 4.1.1.39 | - | -
sedoheptulose 1,7-bisphosphate D-glyceraldehyde-3-phosphate-lyase | Sedoheptulose 1,7-bisphosphate; D-Sedoheptulose 1,7-bisphosphate; D-altro-Heptulose 1,7-biphosphate <=> Glycerone phosphate; Dihydroxyacetone phosphate; 3-Hydroxy-2-oxopropyl phosphate + D-Erythrose 4-phosphate | cytoplasm | 4.1.2.13 | - | -
sedoheptulose 1,7-bisphosphate 1-phosphohydrolase | H2O; Water + Sedoheptulose 1,7-bisphosphate; D-Sedoheptulose 1,7-bisphosphate; D-altro-Heptulose 1,7-biphosphate <=> Orthophosphate; Phosphate; Phosphoric acid; Orthophosphoric acid + Sedoheptulose 7-phosphate; D-Sedoheptulose 7-phosphate; D-altro-Heptulose 7-phosphate; altro-Heptulose 7-phosphate | cytoplasm | 3.1.3.11, 3.1.3.37 | - | -

Subsystem: Carbon fixation by Calvin cycle; rn01100 Metabolic pathways; rn01120 Microbial metabolism in diverse environments; rn01200 Carbon metabolism